One subsystem of Path2Models BMID000000140470, a genome-scale metabolic model of Shewanella loihica (strain ATCC BAA-1088 / PV-4): 27 reactions and 52 genes.
The model assigns no subsystems; reactions are grouped by the KEGG pathway of their KEGG reaction, so a group may be only a fragment of its pathway. Arrows are two-way because the pipeline did not curate directions.

1. D-fructose-1,6-bisphosphate D-glyceraldehyde-3-phosphate-lyase (glycerone-phosphate-forming), EC 4.1.2.13
   D-fructofuranose 1,6-bisphosphate(4-) <-> D-glyceraldehyde 3-phosphate + glycerone phosphate  (intracellular)
   Genes: Shew_0755 or MetaCyc_GHQJ_777_MONOMER

2. D-Fructose-1,6-bisphosphate 1-phosphohydrolase, EC 3.1.3.11
   H2O + D-fructofuranose 1,6-bisphosphate(4-) <-> beta-D-fructofuranose 6-phosphate(2-) + phosphate  (intracellular)
   Genes: Shew_0773 or MetaCyc_GHQJ_795_MONOMER

3. ATP:D-fructose-6-phosphate 1-phosphotransferase, EC 2.7.1.11
   H(+) + D-fructofuranose 1,6-bisphosphate(4-) + ADP <-> ATP + beta-D-fructofuranose 6-phosphate(2-)  (intracellular)
   Genes: Shew_0773

4. 3-Phosphoserine:2-oxoglutarate aminotransferase, EC 2.6.1.52
   2-oxoglutarate + O-phospho-L-serine <-> 3-phospho-hydroxypyruvate + L-glutamate  (intracellular)
   Genes: Shew_1950 or MetaCyc_GHQJ_2014_MONOMER

5. 3-Phospho-D-glycerate:NAD+ 2-oxidoreductase, EC 1.1.1.95
   H(+) + NADH(2-) + 3-phospho-hydroxypyruvate <-> 3-phospho-D-glycerate + NAD(+)  (intracellular)
   Genes: Shew_3196 or MetaCyc_GHQJ_3301_MONOMER

6. 2-Phospho-D-glycerate 2,3-phosphomutase, EC 5.4.2.1, 5.4.2.4
   3-phospho-D-glycerate <-> 2-phospho-D-glycerate  (intracellular)
   Genes: Shew_0711 or Shew_3806 or MetaCyc_GHQJ_733_MONOMER or MetaCyc_GHQJ_2951_MONOMER or MetaCyc_GHQJ_3927_MONOMER

7. 2-phospho-D-glycerate hydro-lyase (phosphoenolpyruvate-forming), EC 4.2.1.11
   H2O + phosphoenolpyruvate <-> 2-phospho-D-glycerate  (intracellular)
   Genes: Shew_1205 or MetaCyc_GHQJ_1230_MONOMER

8. (S)-malate:NAD+ oxidoreductase, EC 1.1.1.299, 1.1.1.37, 1.1.1.38
   H(+) + NADH(2-) + oxaloacetate <-> NAD(+) + (S)-malate  (intracellular)
   Genes: Shew_0867 or MetaCyc_GHQJ_889_MONOMER

9. D-Glycerate:NAD+ 2-oxidoreductase, EC 1.1.1.26, 1.1.1.29, 1.1.1.79, 1.1.1.81
   H(+) + NADH(2-) + 3-hydroxypyruvate <-> D-glycerate + NAD(+)  (intracellular)
   Genes: Shew_0887

10. Formate:NAD+ oxidoreductase, EC 1.2.1.2
   formate + NAD(+) <-> NADH(2-) + CO(2)  (intracellular)
   Genes: Shew_0059 or Shew_0060 or Shew_0061 or Shew_0063 or Shew_0064 or Shew_0065 or Shew_0809 or MetaCyc_GHQJ_53_MONOMER or MetaCyc_GHQJ_831_MONOMER

11. phosphate:oxaloacetate carboxy-lyase (adding phosphate;phosphoenolpyruvate-forming), EC 4.1.1.31
   H(+) + oxaloacetate + phosphate <-> CO(2) + H2O + phosphoenolpyruvate  (intracellular)
   Genes: Shew_0200 or Shew_3623

12. pyruvate:ferredoxin 2-oxidoreductase (CoA-acetylating), EC 1.2.7.-, 1.2.7.1
   H(+) + CO(2) + reduced ferredoxin + acetyl-CoA(4-) <-> CoA + oxidized ferredoxin + pyruvate  (intracellular)
   Genes: Shew_2390 or Shew_3429 or Shew_3430 or Shew_3431

13. ATP:pyruvate,water phosphotransferase, EC 2.7.9.2
   H2O + pyruvate + ATP <-> 2 H(+) + AMP + phosphoenolpyruvate + phosphate  (intracellular)
   Genes: Shew_1549 or Shew_2050 or MetaCyc_GHQJ_1605_MONOMER

14. formate:NADP+ oxidoreductase, EC 1.2.1.2, 1.2.1.43
   formate + NADP(+) <-> CO(2) + NADPH  (intracellular)
   Genes: Shew_0059 or Shew_0060 or Shew_0061 or Shew_0063 or Shew_0064 or Shew_0065 or Shew_0809 or MetaCyc_GHQJ_53_MONOMER or MetaCyc_GHQJ_831_MONOMER

15. S-(hydroxymethyl)glutathione dehydrogenase, EC 1.-.-.-, 1.1.1.284
   H(+) + NADH(2-) + S-formylglutathionate(1-) <-> S-(hydroxymethyl)glutathione(1-) + NAD(+)  (intracellular)
   Genes: Shew_1540

16. S-(hydroxymethyl)glutathione synthase, EC 4.4.1.22
   formaldehyde + glutathione <-> S-(hydroxymethyl)glutathione(1-)  (intracellular)

17. methanol:NAD+ oxidoreductase, EC 1.1.1.244
   H(+) + NADH(2-) + formaldehyde <-> methanol + NAD(+)  (intracellular)
   Genes: Shew_0709 or Shew_3190

18. Methanol:oxygen oxidereductase, EC 1.1.3.13
   hydrogen peroxide + formaldehyde <-> methanol + dioxygen  (intracellular)
   Genes: Shew_0709 or Shew_3190

19. methanol:ferricytochrome-c oxidoreductase, EC 1.1.2.7
   2 H(+) + 2 ferrocytochrome c + formaldehyde <-> methanol + 2 ferricytochrome c  (intracellular)
   Genes: Shew_0709 or Shew_3190

20. O-phospho-L-serine phosphohydrolase, EC 3.1.3.2, 3.1.3.26, 3.1.3.3, 3.1.3.8
   H2O + O-phospho-L-serine <-> L-serine + phosphate  (intracellular)
   Genes: Shew_2810 or MetaCyc_GHQJ_2900_MONOMER

21. L-Serine:glyoxylate aminotransferase, EC 2.6.1.45
   L-serine + glyoxylate <-> glycine + 3-hydroxypyruvate  (intracellular)
   Genes: Shew_0294 or Shew_1185

22. 5,10-Methylenetetrahydrofolate:glycine hydroxymethyltransferase, EC 2.1.2.1
   (6R)-5,10-methylenetetrahydrofolate + H2O + glycine <-> L-serine + (6S)-5,6,7,8-tetrahydrofolate  (intracellular)
   Genes: Shew_1185 or Shew_3064 or MetaCyc_GHQJ_1210_MONOMER

23. 5,10-methylenetetrahydromethanopterin:glycine hydroxymethyltransferase, EC 2.1.2.-, 2.1.2.1
   H2O + glycine + 5,10-methylenetetrahydromethanopterin(3-) <-> L-serine + 5,6,7,8-tetrahydromethanopterin(3-)  (intracellular)
   Genes: Shew_1185

24. acetyl-CoA:phosphate acetyltransferase, EC 2.3.1.8
   CoA + acetyl phosphate(2-) <-> acetyl-CoA(4-) + phosphate  (intracellular)
   Genes: Shew_2394 or MetaCyc_GHQJ_2479_MONOMER

25. Acetate:CoA ligase (AMP-forming), EC 6.2.1.1
   diphosphate(3-) + AMP + acetyl-CoA(4-) <-> CoA + acetate + ATP  (intracellular)
   Genes: Shew_1533 or MetaCyc_GHQJ_1589_MONOMER

26. ATP:acetate phosphotransferase, EC 2.7.2.1, 2.7.2.15
   acetyl phosphate(2-) + ADP <-> acetate + ATP  (intracellular)
   Genes: Shew_2393 or MetaCyc_GHQJ_2478_MONOMER

27. S-Formylglutathione hydrolase, EC 3.1.2.12
   H2O + S-formylglutathionate(1-) <-> H(+) + formate + glutathione  (intracellular)
   Genes: Shew_1541

Subsystem: Methane metabolism